# De Novo Triacylglycerol Biosynthesis TG(14:0/20:5(5Z,8Z,11Z,14Z,17Z)/22:0) (SMP0016847, PW017722)

Organism: Homo sapiens
Category: Metabolic

## Summary
A triglyceride (TG, triacylglycerol, TAG, or triacylglyceride) is an ester derived from glycerol and three fatty acids. Triglycerides are the main constituents of body fat in humans and other animals, as well as vegetable fat. They are also present in the blood to enable the bidirectional transference of adipose fat and blood glucose from the liver, and are a major component of human skin oils. (Wikipedia) De novo biosynthesis of triglycerides is also known as the phosphatidic acid pathway, and it is mainly associated with the liver and adipose tissue. All membrane-localized enzymes are coloured dark green in the image. First, dihydroxyacetone phosphate (or glycerone phosphate) from glycolysis is used by the cytosolic enzyme glycerol-3-phosphate dehydrogenase [NAD(+)] to synthesize sn-glycerol 3-phosphate. Second, the mitochondrial outer membrane enzyme glycerol-3-phosphate acyltransferase esterifies an acyl-group to the sn-1 position of sn-glycerol 3-phosphate to form 1-acyl-sn-glycerol 3-phosphate (lysophosphatidic acid or LPA). The next three steps are localized to the endoplasmic reticulum membrane. The enzyme 1-acyl-sn-glycerol-3-phosphate acyltransferase converts LPA into phosphatidic acid (1,2-diacyl-sn-glycerol 3-phosphate) by esterifying an acyl-group to the sn-2 position of the glycerol backbone. Next, magnesium-dependent phosphatidate phosphatase catalyzes the conversion of phosphatidic acid into diacylglycerol. Last, the enzyme diacylglycerol O-acyltransferase synthesizes triacylglycerol from diacylglycerol and a fatty acyl-CoA.

## Reactions and transport
1. NADH + Dihydroxyacetone phosphate + Hydrogen Ion => NAD + Glycerol 3-phosphate; enzyme: Glycerol-3-phosphate dehydrogenase [NAD(+)], cytoplasmic (GPD1)
2. Tetradecanoyl-CoA + Glycerol 3-phosphate => Coenzyme A + LPA(14:0/0:0); enzyme: Glycerol-3-phosphate acyltransferase 1, mitochondrial (GPAM)
3. Eicosapentaenoyl-CoA + LPA(14:0/0:0) => Coenzyme A + PA(14:0/20:5(5Z,8Z,11Z,14Z,17Z)); enzyme: 1-acyl-sn-glycerol-3-phosphate acyltransferase alpha (AGPAT1)
4. Water + PA(14:0/20:5(5Z,8Z,11Z,14Z,17Z)) => DG(14:0/20:5(5Z,8Z,11Z,14Z,17Z)/0:0) + Phosphate; enzyme: Phosphatidate phosphatase LPIN1 (LPIN1)
5. DG(14:0/20:5(5Z,8Z,11Z,14Z,17Z)/0:0) + Docosanoyl-CoA => Coenzyme A + TG(14:0/20:5(5Z,8Z,11Z,14Z,17Z)/22:0); enzyme: Diacylglycerol O-acyltransferase 1 (DGAT1)

## Linked pathways
Glycolysis via Dihydroxyacetone phosphate

## Proteins
Glycerol-3-phosphate acyltransferase 1, mitochondrial (GPAM, Q9HCL2); Glycerol-3-phosphate dehydrogenase [NAD(+)], cytoplasmic (GPD1, P21695); 1-acyl-sn-glycerol-3-phosphate acyltransferase alpha (AGPAT1, Q99943); Diacylglycerol O-acyltransferase 1 (DGAT1, O75907); Phosphatidate phosphatase LPIN1 (LPIN1, Q14693)

## Metabolites
Coenzyme A; DG(14:0/20:5(5Z,8Z,11Z,14Z,17Z)/0:0); Dihydroxyacetone phosphate; Docosanoyl-CoA; Eicosapentaenoyl-CoA; Glycerol 3-phosphate; Hydrogen Ion; LPA(14:0/0:0); NAD; NADH; PA(14:0/20:5(5Z,8Z,11Z,14Z,17Z)); Phosphate; TG(14:0/20:5(5Z,8Z,11Z,14Z,17Z)/22:0); Tetradecanoyl-CoA; Water

## References
PMID 18238778, PMID 21873652, PMID 16214399, PMID 8944226, PMID 24549054, PMID 7772607, PMID 14702039, PMID 17974005